iCW773_fewerdemands_psilocybin - Copy (27410/group-assignment-2021-Group-13-Psilocybin-production-in-Corynebacterium-glutamicum): Pentose phosphate pathway
Organism: Corynebacterium glutamicum ATCC 13032
8 reactions and 7 genes.
The model file names no subsystems; reactions are grouped by the subsystem or pathway that their identifiers have in BiGG, VMH, KEGG or MetaCyc, so a group may be only a fragment of its pathway.

reaction | equation | compartment | EC | gene rule | PMID
glucose 6-phosphate dehydrogenase | D_Glucose 6-phosphate + Nicotinamide adenine dinucleotide phosphate => 6-phospho D glucono-1,5 Lactone + H+ + Nicotinamide adenine dinucleotide phosphate - reduced | cytosol | 1.1.1.363, 1.1.1.49 | cg1778 | -
6-phosphogluconolactonase | 6-phospho D glucono-1,5 Lactone + H2O => 6-Phospho D gluconate + H+ | cytosol | 3.1.1.31 | cg1780 | -
phosphogluconate dehydrogenase | 6-Phospho D gluconate + Nicotinamide adenine dinucleotide phosphate => CO2 + Nicotinamide adenine dinucleotide phosphate - reduced + D_Ribulose 5-phosphate | cytosol | 1.1.1.351, 1.1.1.44 | cg1643 | -
ribulose 5-phosphate 3-epimerase | D_Ribulose 5-phosphate => D_Xylulose 5-phosphate | cytosol | 5.1.3.1 | cg1801 | -
transketolase | alpha_D_Ribose 5-phosphate + D_Xylulose 5-phosphate => Glyceraldehyde 3-phosphate + Sedoheptulose 7-phosphate | cytosol | 2.2.1.1 | cg1774 | -
transaldolase | Glyceraldehyde 3-phosphate + Sedoheptulose 7-phosphate => D_Erythrose 4-phosphate + D_Fructose 6-phosphate | cytosol | 2.2.1.2 | cg1776 | -
transketolase | D_Erythrose 4-phosphate + D_Xylulose 5-phosphate => D_Fructose 6-phosphate + Glyceraldehyde 3-phosphate | cytosol | 2.2.1.1 | cg1776 | -
ribose-5-phosphate isomerase | D_Ribulose 5-phosphate => alpha_D_Ribose 5-phosphate | cytosol | 5.3.1.6 | cg2658 | -

Genes: cg1778, cg1643, cg1780, cg1801, cg2658, cg1776, cg1774